Erythranthe_guttata_SEED_model (dengxiao01/model_contorl): Thiamine metabolism
Organism: Erythranthe guttata
11 reactions and 8 genes.
The model file names no subsystems; reactions are grouped by the subsystem or pathway that their identifiers have in BiGG, VMH, KEGG or MetaCyc, so a group may be only a fragment of its pathway.

1. ATP thiamine diphosphotransferase (rxn00440_c0), EC 2.7.6.2
   ATP + Thiamin => AMP + TPP + H+  (cytosol_0)
   Genes: Migut.D00201.1

2. ATP thiamine diphosphate phosphotransferase (rxn00437_c0), EC 2.7.4.15, 2.7.6.2
   ATP + TPP <=> ADP + Thiamin triphosphate  (cytosol_0)
   Genes: unknown gene

3. Thiamin-triphosphate phosphohydrolase (rxn00439_c0), EC 3.6.1.28
   H2O + Thiamin triphosphate => Phosphate + TPP + H+  (cytosol_0)
   Genes: unknown gene

4. thiamin monophosphate phosphohydrolase (rxn01539_c0), EC 3.1.3.-, 3.1.3.100, 3.1.3.2
   Phosphate + Thiamin <=> H2O + Thiamine phosphate  (cytosol_0)
   Genes: unknown gene

5. thiamin monophosphate phosphohydrolase d0 (rxn01539_d0), EC 3.1.3.-, 3.1.3.100, 3.1.3.2
   Phosphate + Thiamin <=> H2O + Thiamine phosphate  (stroma_0)
   Genes: unknown gene

6. ATP:4-amino-5-hydroxymethyl-2-methylpyrimidine 5-phosphotransferase (rxn02484_d0), EC 2.7.1.49
   ATP + Toxopyrimidine => ADP + H+ + 4-Amino-5-phosphomethyl-2-methylpyrimidine  (stroma_0)
   Genes: Migut.B00813.1

7. ATP:4-amino-2-methyl-5-phosphomethylpyrimidine phosphotransferase (rxn03108_d0), EC 2.7.4.7
   ATP + H+ + 4-Amino-5-phosphomethyl-2-methylpyrimidine <=> ADP + 4-Amino-2-methyl-5-diphosphomethylpyrimidine  (stroma_0)
   Genes: Migut.B00813.1 or Migut.B00813.1

8. 2 methyl 4 amino 5 hydroxymethylpyrimidine diphosphate 4 methyl 5 2 phosphoethyl thiazole 2 methyl 4 aminopyridine 5 methenyltransferase d0 (rxn02305_d0), EC 2.5.1.3
   4-Methyl-5--2-phosphoethyl-thiazole + 4-Amino-2-methyl-5-diphosphomethylpyrimidine => PPi + Thiamine phosphate  (stroma_0)
   Genes: Migut.B00813.1

9. thiC gene name d0 (rxn20643_d0), EC 4.1.99.17
   S-Adenosyl-L-methionine + AIR <=> Formate + L-Methionine + 2 H+ + CO + 4-Amino-5-phosphomethyl-2-methylpyrimidine + 5'-Deoxyadenosine  (stroma_0)
   Genes: Migut.G00281.1

10. ATP:4-methyl-5-(2-hydroxyethyl)-thiazole 2-phosphotransferase (rxn03075_c0), EC 2.7.1.50
   ATP + 4-Methyl-5--2-hydroxyethyl-thiazole => ADP + H+ + 4-Methyl-5--2-phosphoethyl-thiazole  (cytosol_0)
   Genes: Migut.G00614.1

11. 1-Deoxy-D-xylulose-5-phosphate pyruvate-lyase (carboxylating) (rxn03909_d0), EC 2.2.1.7
   Pyruvate + H+ + Glyceraldehyde3-phosphate => CO2 + 1-deoxy-D-xylulose5-phosphate  (stroma_0)
   Genes: Migut.J01446.1 or Migut.G00229.1 or Migut.A00305.1 or Migut.H02280.1